iJN1463_naringeninB12 (ivanmm25/FLYCOP_tools): Cofactor and Prosthetic Group Biosynthesis, Terpenoid backbone biosynthesis
Organism: Pseudomonas putida KT2440
3 reactions and 2 genes.
The model file names no subsystems; reactions are grouped by the subsystem or pathway that their identifiers have in BiGG, VMH, KEGG or MetaCyc, so a group may be only a fragment of its pathway.

1. 2-C-methyl-D-erythritol 2,4-cyclodiphosphate synthase (MECDPS_copy1), EC 4.6.1.12
   2-phospho-4-(cytidine 5'-diphospho)-2-C-methyl-D-erythritol -> 2-C-methyl-D-erythritol 2,4-cyclodiphosphate + CMP  (cytosol)
   Genes: PP_1618

2. 2-C-methyl-D-erythritol 4-phosphate cytidylyltransferase (MEPCT_1)
   2-C-methyl-D-erythritol 4-phosphate + CTP -> 4-(cytidine 5'-diphospho)-2-C-methyl-D-erythritol + Diphosphate  (cytosol)
   Genes: PP_1614

3. 2-C-methyl-D-erythritol 2,4-cyclodiphosphate synthase (MECDPS_copy2), EC 4.6.1.12
   2-phospho-4-(cytidine 5'-diphospho)-2-C-methyl-D-erythritol -> 2-C-methyl-D-erythritol 2,4-cyclodiphosphate + CMP  (cytosol)
   Genes: PP_1618